Reactions with no subsystem in an organism or community that the file does not name (part 79 of 494)
Subsystem of ME_matrix_GlcAer_WT (opencobra/cobratoolbox), a genome-scale metabolic model of an organism or community that the file does not name. It holds 61636 reactions.

- 327 EF-G.GTP + 25 EF-Tu.GTP.ala1-tRNA + 7 EF-Tu.GTP.ala2-tRNA + 18 EF-Tu.GTP.arg1-tRNA + 3 EF-Tu.GTP.argX-tRNA + 8 EF-Tu.GTP.asn1-tRNA + 16 EF-Tu.GTP.asp1-tRNA + 5 EF-Tu.GTP.cysT-tRNA + 9 EF-Tu.GTP.gln1-tRNA + 6 EF-Tu.GTP.gln2-tRNA + 14 EF-Tu.GTP.glu1-tRNA + 22 EF-Tu.GTP.gly1-tRNA + 2 EF-Tu.GTP.glyT-tRNA + 6 EF-Tu.GTP.glyU-tRNA + 7 EF-Tu.GTP.hisR-tRNA + 13 EF-Tu.GTP.ile1-tRNA + 14 EF-Tu.GTP.leu1-tRNA + 11 EF-Tu.GTP.leu2-tRNA + 6 EF-Tu.GTP.leuU-tRNA + 3 EF-Tu.GTP.leuW-tRNA + 4 EF-Tu.GTP.leuZ-tRNA + 13 EF-Tu.GTP.lys1-tRNA + 5 EF-Tu.GTP.met1-tRNA + 4 EF-Tu.GTP.phe1-tRNA + 9 EF-Tu.GTP.pro1-tRNA + 6 EF-Tu.GTP.pro2-tRNA + 3 EF-Tu.GTP.proL-tRNA + 3 EF-Tu.GTP.proM-tRNA + 2 EF-Tu.GTP.ser1-tRNA + 6 EF-Tu.GTP.ser2-tRNA + 3 EF-Tu.GTP.ser3-tRNA + EF-Tu.GTP.serT-tRNA + 4 EF-Tu.GTP.serV-tRNA + 6 EF-Tu.GTP.thr1-tRNA + 2 EF-Tu.GTP.thr2-tRNA + 4 EF-Tu.GTP.thr3-tRNA + 2 EF-Tu.GTP.thrU-tRNA + 9 EF-Tu.GTP.trpT-tRNA + 7 EF-Tu.GTP.tyr1-tRNA + 22 EF-Tu.GTP.val1-tRNA + 8 EF-Tu.GTP.val2-tRNA + 9 EF-Tu.GTP.val3-tRNA + 1635 mg2 + rib_ini_b0915_1 -> rib_70_elo1_b0915_1_cplx. tl_elo_b0915_1_rib1, no gene assigned.
- 326 H2O + rib_70_elo1_b0915_1_cplx -> 326 EF-G.GDP + 326 EF-Tu.GDP + 25 ala1_tRNA + 7 ala2_tRNA + 18 arg1_tRNA + 3 argX_tRNA + 7 asn1_tRNA + 16 asp1_tRNA + 5 cysT_tRNA + fmet_tRNA + 9 gln1_tRNA + 6 gln2_tRNA + 14 glu1_tRNA + 22 gly1_tRNA + 2 glyT_tRNA + 6 glyU_tRNA + 652 H+ + 7 hisR_tRNA + 13 ile1_tRNA + 14 leu1_tRNA + 11 leu2_tRNA + 6 leuU_tRNA + 3 leuW_tRNA + 4 leuZ_tRNA + 13 lys1_tRNA + 5 met1_tRNA + 1635 mg2 + 4 phe1_tRNA + 652 Phosphate + 9 pro1_tRNA + 6 pro2_tRNA + 3 proL_tRNA + 3 proM_tRNA + rib_70_elo2_b0915_1_cplx + 2 ser1_tRNA + 6 ser2_tRNA + 3 ser3_tRNA + serT_tRNA + 4 serV_tRNA + 6 thr1_tRNA + 2 thr2_tRNA + 4 thr3_tRNA + 2 thrU_tRNA + 9 trpT_tRNA + 7 tyr1_tRNA + 22 val1_tRNA + 8 val2_tRNA + 9 val3_tRNA. tl_elo_b0915_1_rib2, no gene assigned.
- 2943 EF-G.GTP + 225 EF-Tu.GTP.ala1-tRNA + 63 EF-Tu.GTP.ala2-tRNA + 162 EF-Tu.GTP.arg1-tRNA + 27 EF-Tu.GTP.argX-tRNA + 72 EF-Tu.GTP.asn1-tRNA + 144 EF-Tu.GTP.asp1-tRNA + 45 EF-Tu.GTP.cysT-tRNA + 81 EF-Tu.GTP.gln1-tRNA + 54 EF-Tu.GTP.gln2-tRNA + 126 EF-Tu.GTP.glu1-tRNA + 198 EF-Tu.GTP.gly1-tRNA + 18 EF-Tu.GTP.glyT-tRNA + 54 EF-Tu.GTP.glyU-tRNA + 63 EF-Tu.GTP.hisR-tRNA + 117 EF-Tu.GTP.ile1-tRNA + 126 EF-Tu.GTP.leu1-tRNA + 99 EF-Tu.GTP.leu2-tRNA + 54 EF-Tu.GTP.leuU-tRNA + 27 EF-Tu.GTP.leuW-tRNA + 36 EF-Tu.GTP.leuZ-tRNA + 117 EF-Tu.GTP.lys1-tRNA + 45 EF-Tu.GTP.met1-tRNA + 36 EF-Tu.GTP.phe1-tRNA + 81 EF-Tu.GTP.pro1-tRNA + 54 EF-Tu.GTP.pro2-tRNA + 27 EF-Tu.GTP.proL-tRNA + 27 EF-Tu.GTP.proM-tRNA + 18 EF-Tu.GTP.ser1-tRNA + 54 EF-Tu.GTP.ser2-tRNA + 27 EF-Tu.GTP.ser3-tRNA + 9 EF-Tu.GTP.serT-tRNA + 36 EF-Tu.GTP.serV-tRNA + 54 EF-Tu.GTP.thr1-tRNA + 18 EF-Tu.GTP.thr2-tRNA + 36 EF-Tu.GTP.thr3-tRNA + 18 EF-Tu.GTP.thrU-tRNA + 81 EF-Tu.GTP.trpT-tRNA + 63 EF-Tu.GTP.tyr1-tRNA + 198 EF-Tu.GTP.val1-tRNA + 72 EF-Tu.GTP.val2-tRNA + 81 EF-Tu.GTP.val3-tRNA + 14715 mg2 + rib_ini_b0915_9 -> rib_70_elo1_b0915_9_cplx. tl_elo_b0915_9_rib1, no gene assigned.
- 2934 H2O + rib_70_elo1_b0915_9_cplx -> 2934 EF-G.GDP + 2934 EF-Tu.GDP + 225 ala1_tRNA + 63 ala2_tRNA + 162 arg1_tRNA + 27 argX_tRNA + 63 asn1_tRNA + 144 asp1_tRNA + 45 cysT_tRNA + 9 fmet_tRNA + 81 gln1_tRNA + 54 gln2_tRNA + 126 glu1_tRNA + 198 gly1_tRNA + 18 glyT_tRNA + 54 glyU_tRNA + 5868 H+ + 63 hisR_tRNA + 117 ile1_tRNA + 126 leu1_tRNA + 99 leu2_tRNA + 54 leuU_tRNA + 27 leuW_tRNA + 36 leuZ_tRNA + 117 lys1_tRNA + 45 met1_tRNA + 14715 mg2 + 36 phe1_tRNA + 5868 Phosphate + 81 pro1_tRNA + 54 pro2_tRNA + 27 proL_tRNA + 27 proM_tRNA + rib_70_elo2_b0915_9_cplx + 18 ser1_tRNA + 54 ser2_tRNA + 27 ser3_tRNA + 9 serT_tRNA + 36 serV_tRNA + 54 thr1_tRNA + 18 thr2_tRNA + 36 thr3_tRNA + 18 thrU_tRNA + 81 trpT_tRNA + 63 tyr1_tRNA + 198 val1_tRNA + 72 val2_tRNA + 81 val3_tRNA. tl_elo_b0915_9_rib2, no gene assigned.
- 4908 EF-G.GTP + 348 EF-Tu.GTP.ala1-tRNA + 108 EF-Tu.GTP.ala2-tRNA + 372 EF-Tu.GTP.arg1-tRNA + 12 EF-Tu.GTP.argW-tRNA + 60 EF-Tu.GTP.argX-tRNA + 96 EF-Tu.GTP.asn1-tRNA + 288 EF-Tu.GTP.asp1-tRNA + 60 EF-Tu.GTP.cysT-tRNA + 180 EF-Tu.GTP.gln1-tRNA + 84 EF-Tu.GTP.gln2-tRNA + 312 EF-Tu.GTP.glu1-tRNA + 144 EF-Tu.GTP.gly1-tRNA + 60 EF-Tu.GTP.glyT-tRNA + 48 EF-Tu.GTP.glyU-tRNA + 192 EF-Tu.GTP.hisR-tRNA + 216 EF-Tu.GTP.ile1-tRNA + 24 EF-Tu.GTP.ile2-tRNA + 252 EF-Tu.GTP.leu1-tRNA + 48 EF-Tu.GTP.leu2-tRNA + 168 EF-Tu.GTP.leuU-tRNA + 24 EF-Tu.GTP.leuW-tRNA + 120 EF-Tu.GTP.leuZ-tRNA + 204 EF-Tu.GTP.lys1-tRNA + 132 EF-Tu.GTP.met1-tRNA + 156 EF-Tu.GTP.phe1-tRNA + 120 EF-Tu.GTP.pro1-tRNA + 72 EF-Tu.GTP.pro2-tRNA + 24 EF-Tu.GTP.proL-tRNA + 36 EF-Tu.GTP.proM-tRNA + 36 EF-Tu.GTP.ser1-tRNA + 24 EF-Tu.GTP.ser2-tRNA + 48 EF-Tu.GTP.ser3-tRNA + 12 EF-Tu.GTP.serT-tRNA + 96 EF-Tu.GTP.serV-tRNA + 48 EF-Tu.GTP.thr1-tRNA + 48 EF-Tu.GTP.thr2-tRNA + 60 EF-Tu.GTP.thr3-tRNA + 48 EF-Tu.GTP.thrU-tRNA + 180 EF-Tu.GTP.trpT-tRNA + 132 EF-Tu.GTP.tyr1-tRNA + 84 EF-Tu.GTP.val1-tRNA + 36 EF-Tu.GTP.val2-tRNA + 96 EF-Tu.GTP.val3-tRNA + 24540 mg2 + rib_ini_b0916_12 -> rib_70_elo1_b0916_12_cplx. tl_elo_b0916_12_rib1, no gene assigned.
- 4896 H2O + rib_70_elo1_b0916_12_cplx -> 4896 EF-G.GDP + 4896 EF-Tu.GDP + 336 ala1_tRNA + 108 ala2_tRNA + 372 arg1_tRNA + 12 argW_tRNA + 60 argX_tRNA + 96 asn1_tRNA + 288 asp1_tRNA + 60 cysT_tRNA + 12 fmet_tRNA + 180 gln1_tRNA + 84 gln2_tRNA + 312 glu1_tRNA + 144 gly1_tRNA + 60 glyT_tRNA + 48 glyU_tRNA + 9792 H+ + 192 hisR_tRNA + 216 ile1_tRNA + 24 ile2_tRNA + 252 leu1_tRNA + 48 leu2_tRNA + 168 leuU_tRNA + 24 leuW_tRNA + 120 leuZ_tRNA + 204 lys1_tRNA + 132 met1_tRNA + 24540 mg2 + 156 phe1_tRNA + 9792 Phosphate + 120 pro1_tRNA + 72 pro2_tRNA + 24 proL_tRNA + 36 proM_tRNA + rib_70_elo2_b0916_12_cplx + 36 ser1_tRNA + 24 ser2_tRNA + 48 ser3_tRNA + 12 serT_tRNA + 96 serV_tRNA + 48 thr1_tRNA + 48 thr2_tRNA + 60 thr3_tRNA + 48 thrU_tRNA + 180 trpT_tRNA + 132 tyr1_tRNA + 84 val1_tRNA + 36 val2_tRNA + 96 val3_tRNA. tl_elo_b0916_12_rib2, no gene assigned.
- 409 EF-G.GTP + 29 EF-Tu.GTP.ala1-tRNA + 9 EF-Tu.GTP.ala2-tRNA + 31 EF-Tu.GTP.arg1-tRNA + EF-Tu.GTP.argW-tRNA + 5 EF-Tu.GTP.argX-tRNA + 8 EF-Tu.GTP.asn1-tRNA + 24 EF-Tu.GTP.asp1-tRNA + 5 EF-Tu.GTP.cysT-tRNA + 15 EF-Tu.GTP.gln1-tRNA + 7 EF-Tu.GTP.gln2-tRNA + 26 EF-Tu.GTP.glu1-tRNA + 12 EF-Tu.GTP.gly1-tRNA + 5 EF-Tu.GTP.glyT-tRNA + 4 EF-Tu.GTP.glyU-tRNA + 16 EF-Tu.GTP.hisR-tRNA + 18 EF-Tu.GTP.ile1-tRNA + 2 EF-Tu.GTP.ile2-tRNA + 21 EF-Tu.GTP.leu1-tRNA + 4 EF-Tu.GTP.leu2-tRNA + 14 EF-Tu.GTP.leuU-tRNA + 2 EF-Tu.GTP.leuW-tRNA + 10 EF-Tu.GTP.leuZ-tRNA + 17 EF-Tu.GTP.lys1-tRNA + 11 EF-Tu.GTP.met1-tRNA + 13 EF-Tu.GTP.phe1-tRNA + 10 EF-Tu.GTP.pro1-tRNA + 6 EF-Tu.GTP.pro2-tRNA + 2 EF-Tu.GTP.proL-tRNA + 3 EF-Tu.GTP.proM-tRNA + 3 EF-Tu.GTP.ser1-tRNA + 2 EF-Tu.GTP.ser2-tRNA + 4 EF-Tu.GTP.ser3-tRNA + EF-Tu.GTP.serT-tRNA + 8 EF-Tu.GTP.serV-tRNA + 4 EF-Tu.GTP.thr1-tRNA + 4 EF-Tu.GTP.thr2-tRNA + 5 EF-Tu.GTP.thr3-tRNA + 4 EF-Tu.GTP.thrU-tRNA + 15 EF-Tu.GTP.trpT-tRNA + 11 EF-Tu.GTP.tyr1-tRNA + 7 EF-Tu.GTP.val1-tRNA + 3 EF-Tu.GTP.val2-tRNA + 8 EF-Tu.GTP.val3-tRNA + 2045 mg2 + rib_ini_b0916_1 -> rib_70_elo1_b0916_1_cplx. tl_elo_b0916_1_rib1, no gene assigned.
- 408 H2O + rib_70_elo1_b0916_1_cplx -> 408 EF-G.GDP + 408 EF-Tu.GDP + 28 ala1_tRNA + 9 ala2_tRNA + 31 arg1_tRNA + argW_tRNA + 5 argX_tRNA + 8 asn1_tRNA + 24 asp1_tRNA + 5 cysT_tRNA + fmet_tRNA + 15 gln1_tRNA + 7 gln2_tRNA + 26 glu1_tRNA + 12 gly1_tRNA + 5 glyT_tRNA + 4 glyU_tRNA + 816 H+ + 16 hisR_tRNA + 18 ile1_tRNA + 2 ile2_tRNA + 21 leu1_tRNA + 4 leu2_tRNA + 14 leuU_tRNA + 2 leuW_tRNA + 10 leuZ_tRNA + 17 lys1_tRNA + 11 met1_tRNA + 2045 mg2 + 13 phe1_tRNA + 816 Phosphate + 10 pro1_tRNA + 6 pro2_tRNA + 2 proL_tRNA + 3 proM_tRNA + rib_70_elo2_b0916_1_cplx + 3 ser1_tRNA + 2 ser2_tRNA + 4 ser3_tRNA + serT_tRNA + 8 serV_tRNA + 4 thr1_tRNA + 4 thr2_tRNA + 5 thr3_tRNA + 4 thrU_tRNA + 15 trpT_tRNA + 11 tyr1_tRNA + 7 val1_tRNA + 3 val2_tRNA + 8 val3_tRNA. tl_elo_b0916_1_rib2, no gene assigned.
- 9816 EF-G.GTP + 696 EF-Tu.GTP.ala1-tRNA + 216 EF-Tu.GTP.ala2-tRNA + 744 EF-Tu.GTP.arg1-tRNA + 24 EF-Tu.GTP.argW-tRNA + 120 EF-Tu.GTP.argX-tRNA + 192 EF-Tu.GTP.asn1-tRNA + 576 EF-Tu.GTP.asp1-tRNA + 120 EF-Tu.GTP.cysT-tRNA + 360 EF-Tu.GTP.gln1-tRNA + 168 EF-Tu.GTP.gln2-tRNA + 624 EF-Tu.GTP.glu1-tRNA + 288 EF-Tu.GTP.gly1-tRNA + 120 EF-Tu.GTP.glyT-tRNA + 96 EF-Tu.GTP.glyU-tRNA + 384 EF-Tu.GTP.hisR-tRNA + 432 EF-Tu.GTP.ile1-tRNA + 48 EF-Tu.GTP.ile2-tRNA + 504 EF-Tu.GTP.leu1-tRNA + 96 EF-Tu.GTP.leu2-tRNA + 336 EF-Tu.GTP.leuU-tRNA + 48 EF-Tu.GTP.leuW-tRNA + 240 EF-Tu.GTP.leuZ-tRNA + 408 EF-Tu.GTP.lys1-tRNA + 264 EF-Tu.GTP.met1-tRNA + 312 EF-Tu.GTP.phe1-tRNA + 240 EF-Tu.GTP.pro1-tRNA + 144 EF-Tu.GTP.pro2-tRNA + 48 EF-Tu.GTP.proL-tRNA + 72 EF-Tu.GTP.proM-tRNA + 72 EF-Tu.GTP.ser1-tRNA + 48 EF-Tu.GTP.ser2-tRNA + 96 EF-Tu.GTP.ser3-tRNA + 24 EF-Tu.GTP.serT-tRNA + 192 EF-Tu.GTP.serV-tRNA + 96 EF-Tu.GTP.thr1-tRNA + 96 EF-Tu.GTP.thr2-tRNA + 120 EF-Tu.GTP.thr3-tRNA + 96 EF-Tu.GTP.thrU-tRNA + 360 EF-Tu.GTP.trpT-tRNA + 264 EF-Tu.GTP.tyr1-tRNA + 168 EF-Tu.GTP.val1-tRNA + 72 EF-Tu.GTP.val2-tRNA + 192 EF-Tu.GTP.val3-tRNA + 49080 mg2 + rib_ini_b0916_24 -> rib_70_elo1_b0916_24_cplx. tl_elo_b0916_24_rib1, no gene assigned.
- 9792 H2O + rib_70_elo1_b0916_24_cplx -> 9792 EF-G.GDP + 9792 EF-Tu.GDP + 672 ala1_tRNA + 216 ala2_tRNA + 744 arg1_tRNA + 24 argW_tRNA + 120 argX_tRNA + 192 asn1_tRNA + 576 asp1_tRNA + 120 cysT_tRNA + 24 fmet_tRNA + 360 gln1_tRNA + 168 gln2_tRNA + 624 glu1_tRNA + 288 gly1_tRNA + 120 glyT_tRNA + 96 glyU_tRNA + 19584 H+ + 384 hisR_tRNA + 432 ile1_tRNA + 48 ile2_tRNA + 504 leu1_tRNA + 96 leu2_tRNA + 336 leuU_tRNA + 48 leuW_tRNA + 240 leuZ_tRNA + 408 lys1_tRNA + 264 met1_tRNA + 49080 mg2 + 312 phe1_tRNA + 19584 Phosphate + 240 pro1_tRNA + 144 pro2_tRNA + 48 proL_tRNA + 72 proM_tRNA + rib_70_elo2_b0916_24_cplx + 72 ser1_tRNA + 48 ser2_tRNA + 96 ser3_tRNA + 24 serT_tRNA + 192 serV_tRNA + 96 thr1_tRNA + 96 thr2_tRNA + 120 thr3_tRNA + 96 thrU_tRNA + 360 trpT_tRNA + 264 tyr1_tRNA + 168 val1_tRNA + 72 val2_tRNA + 192 val3_tRNA. tl_elo_b0916_24_rib2, no gene assigned.
- 59 EF-G.GTP + 2 EF-Tu.GTP.ala1-tRNA + 2 EF-Tu.GTP.ala2-tRNA + 3 EF-Tu.GTP.arg1-tRNA + 3 EF-Tu.GTP.asn1-tRNA + 4 EF-Tu.GTP.asp1-tRNA + 3 EF-Tu.GTP.cysT-tRNA + EF-Tu.GTP.gln1-tRNA + EF-Tu.GTP.gln2-tRNA + 6 EF-Tu.GTP.glu1-tRNA + EF-Tu.GTP.gly1-tRNA + EF-Tu.GTP.glyT-tRNA + EF-Tu.GTP.hisR-tRNA + 4 EF-Tu.GTP.ile1-tRNA + 5 EF-Tu.GTP.leu1-tRNA + EF-Tu.GTP.leu2-tRNA + 4 EF-Tu.GTP.leuU-tRNA + 4 EF-Tu.GTP.lys1-tRNA + EF-Tu.GTP.phe1-tRNA + 2 EF-Tu.GTP.pro1-tRNA + EF-Tu.GTP.proM-tRNA + EF-Tu.GTP.serT-tRNA + EF-Tu.GTP.serV-tRNA + EF-Tu.GTP.thr2-tRNA + EF-Tu.GTP.thr3-tRNA + EF-Tu.GTP.trpT-tRNA + EF-Tu.GTP.tyr1-tRNA + 2 EF-Tu.GTP.val1-tRNA + EF-Tu.GTP.val3-tRNA + 295 mg2 + rib_ini_b0917_1 -> rib_70_elo1_b0917_1_cplx. tl_elo_b0917_1_rib1, no gene assigned.
- 58 H2O + rib_70_elo1_b0917_1_cplx -> 58 EF-G.GDP + 58 EF-Tu.GDP + 2 ala1_tRNA + 2 ala2_tRNA + 3 arg1_tRNA + 3 asn1_tRNA + 4 asp1_tRNA + 3 cysT_tRNA + fmet_tRNA + gln1_tRNA + gln2_tRNA + 6 glu1_tRNA + gly1_tRNA + glyT_tRNA + 116 H+ + hisR_tRNA + 4 ile1_tRNA + 5 leu1_tRNA + leu2_tRNA + 4 leuU_tRNA + 4 lys1_tRNA + 295 mg2 + phe1_tRNA + 116 Phosphate + 2 pro1_tRNA + proM_tRNA + rib_70_elo2_b0917_1_cplx + serV_tRNA + thr2_tRNA + thr3_tRNA + trpT_tRNA + tyr1_tRNA + 2 val1_tRNA + val3_tRNA. tl_elo_b0917_1_rib2, no gene assigned.
- 177 EF-G.GTP + 6 EF-Tu.GTP.ala1-tRNA + 6 EF-Tu.GTP.ala2-tRNA + 9 EF-Tu.GTP.arg1-tRNA + 9 EF-Tu.GTP.asn1-tRNA + 12 EF-Tu.GTP.asp1-tRNA + 9 EF-Tu.GTP.cysT-tRNA + 3 EF-Tu.GTP.gln1-tRNA + 3 EF-Tu.GTP.gln2-tRNA + 18 EF-Tu.GTP.glu1-tRNA + 3 EF-Tu.GTP.gly1-tRNA + 3 EF-Tu.GTP.glyT-tRNA + 3 EF-Tu.GTP.hisR-tRNA + 12 EF-Tu.GTP.ile1-tRNA + 15 EF-Tu.GTP.leu1-tRNA + 3 EF-Tu.GTP.leu2-tRNA + 12 EF-Tu.GTP.leuU-tRNA + 12 EF-Tu.GTP.lys1-tRNA + 3 EF-Tu.GTP.phe1-tRNA + 6 EF-Tu.GTP.pro1-tRNA + 3 EF-Tu.GTP.proM-tRNA + 3 EF-Tu.GTP.serT-tRNA + 3 EF-Tu.GTP.serV-tRNA + 3 EF-Tu.GTP.thr2-tRNA + 3 EF-Tu.GTP.thr3-tRNA + 3 EF-Tu.GTP.trpT-tRNA + 3 EF-Tu.GTP.tyr1-tRNA + 6 EF-Tu.GTP.val1-tRNA + 3 EF-Tu.GTP.val3-tRNA + 885 mg2 + rib_ini_b0917_3 -> rib_70_elo1_b0917_3_cplx. tl_elo_b0917_3_rib1, no gene assigned.
- 174 H2O + rib_70_elo1_b0917_3_cplx -> 174 EF-G.GDP + 174 EF-Tu.GDP + 6 ala1_tRNA + 6 ala2_tRNA + 9 arg1_tRNA + 9 asn1_tRNA + 12 asp1_tRNA + 9 cysT_tRNA + 3 fmet_tRNA + 3 gln1_tRNA + 3 gln2_tRNA + 18 glu1_tRNA + 3 gly1_tRNA + 3 glyT_tRNA + 348 H+ + 3 hisR_tRNA + 12 ile1_tRNA + 15 leu1_tRNA + 3 leu2_tRNA + 12 leuU_tRNA + 12 lys1_tRNA + 885 mg2 + 3 phe1_tRNA + 348 Phosphate + 6 pro1_tRNA + 3 proM_tRNA + rib_70_elo2_b0917_3_cplx + 3 serV_tRNA + 3 thr2_tRNA + 3 thr3_tRNA + 3 trpT_tRNA + 3 tyr1_tRNA + 6 val1_tRNA + 3 val3_tRNA. tl_elo_b0917_3_rib2, no gene assigned.
- 3458 EF-G.GTP + 308 EF-Tu.GTP.ala1-tRNA + 84 EF-Tu.GTP.ala2-tRNA + 294 EF-Tu.GTP.arg1-tRNA + 112 EF-Tu.GTP.asn1-tRNA + 196 EF-Tu.GTP.asp1-tRNA + 28 EF-Tu.GTP.cysT-tRNA + 112 EF-Tu.GTP.gln1-tRNA + 322 EF-Tu.GTP.glu1-tRNA + 210 EF-Tu.GTP.gly1-tRNA + 14 EF-Tu.GTP.glyT-tRNA + 14 EF-Tu.GTP.glyU-tRNA + 98 EF-Tu.GTP.hisR-tRNA + 224 EF-Tu.GTP.ile1-tRNA + 84 EF-Tu.GTP.leu1-tRNA + 14 EF-Tu.GTP.leu2-tRNA + 98 EF-Tu.GTP.leuU-tRNA + 28 EF-Tu.GTP.leuZ-tRNA + 70 EF-Tu.GTP.lys1-tRNA + 84 EF-Tu.GTP.met1-tRNA + 98 EF-Tu.GTP.phe1-tRNA + 42 EF-Tu.GTP.pro1-tRNA + 56 EF-Tu.GTP.pro2-tRNA + 42 EF-Tu.GTP.proL-tRNA + 42 EF-Tu.GTP.proM-tRNA + 14 EF-Tu.GTP.ser1-tRNA + 14 EF-Tu.GTP.ser2-tRNA + 28 EF-Tu.GTP.serT-tRNA + 42 EF-Tu.GTP.serV-tRNA + 56 EF-Tu.GTP.thr1-tRNA + 14 EF-Tu.GTP.thr2-tRNA + 42 EF-Tu.GTP.thr3-tRNA + 42 EF-Tu.GTP.thrU-tRNA + 42 EF-Tu.GTP.trpT-tRNA + 98 EF-Tu.GTP.tyr1-tRNA + 140 EF-Tu.GTP.val1-tRNA + 42 EF-Tu.GTP.val2-tRNA + 210 EF-Tu.GTP.val3-tRNA + 17290 mg2 + rib_ini_b0918_14 -> rib_70_elo1_b0918_14_cplx. tl_elo_b0918_14_rib1, no gene assigned.
- 3444 H2O + rib_70_elo1_b0918_14_cplx -> 3444 EF-G.GDP + 3444 EF-Tu.GDP + 308 ala1_tRNA + 84 ala2_tRNA + 280 arg1_tRNA + 112 asn1_tRNA + 196 asp1_tRNA + 28 cysT_tRNA + 14 fmet_tRNA + 112 gln1_tRNA + 322 glu1_tRNA + 210 gly1_tRNA + 14 glyT_tRNA + 14 glyU_tRNA + 6888 H+ + 98 hisR_tRNA + 224 ile1_tRNA + 84 leu1_tRNA + 14 leu2_tRNA + 98 leuU_tRNA + 28 leuZ_tRNA + 70 lys1_tRNA + 84 met1_tRNA + 17290 mg2 + 98 phe1_tRNA + 6888 Phosphate + 42 pro1_tRNA + 56 pro2_tRNA + 42 proL_tRNA + 42 proM_tRNA + rib_70_elo2_b0918_14_cplx + 14 ser1_tRNA + 14 ser2_tRNA + 28 serT_tRNA + 42 serV_tRNA + 56 thr1_tRNA + 14 thr2_tRNA + 42 thr3_tRNA + 42 thrU_tRNA + 42 trpT_tRNA + 98 tyr1_tRNA + 140 val1_tRNA + 42 val2_tRNA + 210 val3_tRNA. tl_elo_b0918_14_rib2, no gene assigned.
- 247 EF-G.GTP + 22 EF-Tu.GTP.ala1-tRNA + 6 EF-Tu.GTP.ala2-tRNA + 21 EF-Tu.GTP.arg1-tRNA + 8 EF-Tu.GTP.asn1-tRNA + 14 EF-Tu.GTP.asp1-tRNA + 2 EF-Tu.GTP.cysT-tRNA + 8 EF-Tu.GTP.gln1-tRNA + 23 EF-Tu.GTP.glu1-tRNA + 15 EF-Tu.GTP.gly1-tRNA + EF-Tu.GTP.glyT-tRNA + EF-Tu.GTP.glyU-tRNA + 7 EF-Tu.GTP.hisR-tRNA + 16 EF-Tu.GTP.ile1-tRNA + 6 EF-Tu.GTP.leu1-tRNA + EF-Tu.GTP.leu2-tRNA + 7 EF-Tu.GTP.leuU-tRNA + 2 EF-Tu.GTP.leuZ-tRNA + 5 EF-Tu.GTP.lys1-tRNA + 6 EF-Tu.GTP.met1-tRNA + 7 EF-Tu.GTP.phe1-tRNA + 3 EF-Tu.GTP.pro1-tRNA + 4 EF-Tu.GTP.pro2-tRNA + 3 EF-Tu.GTP.proL-tRNA + 3 EF-Tu.GTP.proM-tRNA + EF-Tu.GTP.ser1-tRNA + EF-Tu.GTP.ser2-tRNA + 2 EF-Tu.GTP.serT-tRNA + 3 EF-Tu.GTP.serV-tRNA + 4 EF-Tu.GTP.thr1-tRNA + EF-Tu.GTP.thr2-tRNA + 3 EF-Tu.GTP.thr3-tRNA + 3 EF-Tu.GTP.thrU-tRNA + 3 EF-Tu.GTP.trpT-tRNA + 7 EF-Tu.GTP.tyr1-tRNA + 10 EF-Tu.GTP.val1-tRNA + 3 EF-Tu.GTP.val2-tRNA + 15 EF-Tu.GTP.val3-tRNA + 1235 mg2 + rib_ini_b0918_1 -> rib_70_elo1_b0918_1_cplx. tl_elo_b0918_1_rib1, no gene assigned.
- 246 H2O + rib_70_elo1_b0918_1_cplx -> 246 EF-G.GDP + 246 EF-Tu.GDP + 22 ala1_tRNA + 6 ala2_tRNA + 20 arg1_tRNA + 8 asn1_tRNA + 14 asp1_tRNA + 2 cysT_tRNA + fmet_tRNA + 8 gln1_tRNA + 23 glu1_tRNA + 15 gly1_tRNA + glyT_tRNA + glyU_tRNA + 492 H+ + 7 hisR_tRNA + 16 ile1_tRNA + 6 leu1_tRNA + leu2_tRNA + 7 leuU_tRNA + 2 leuZ_tRNA + 5 lys1_tRNA + 6 met1_tRNA + 1235 mg2 + 7 phe1_tRNA + 492 Phosphate + 3 pro1_tRNA + 4 pro2_tRNA + 3 proL_tRNA + 3 proM_tRNA + rib_70_elo2_b0918_1_cplx + ser1_tRNA + ser2_tRNA + 2 serT_tRNA + 3 serV_tRNA + 4 thr1_tRNA + thr2_tRNA + 3 thr3_tRNA + 3 thrU_tRNA + 3 trpT_tRNA + 7 tyr1_tRNA + 10 val1_tRNA + 3 val2_tRNA + 15 val3_tRNA. tl_elo_b0918_1_rib2, no gene assigned.
- 1729 EF-G.GTP + 154 EF-Tu.GTP.ala1-tRNA + 42 EF-Tu.GTP.ala2-tRNA + 147 EF-Tu.GTP.arg1-tRNA + 56 EF-Tu.GTP.asn1-tRNA + 98 EF-Tu.GTP.asp1-tRNA + 14 EF-Tu.GTP.cysT-tRNA + 56 EF-Tu.GTP.gln1-tRNA + 161 EF-Tu.GTP.glu1-tRNA + 105 EF-Tu.GTP.gly1-tRNA + 7 EF-Tu.GTP.glyT-tRNA + 7 EF-Tu.GTP.glyU-tRNA + 49 EF-Tu.GTP.hisR-tRNA + 112 EF-Tu.GTP.ile1-tRNA + 42 EF-Tu.GTP.leu1-tRNA + 7 EF-Tu.GTP.leu2-tRNA + 49 EF-Tu.GTP.leuU-tRNA + 14 EF-Tu.GTP.leuZ-tRNA + 35 EF-Tu.GTP.lys1-tRNA + 42 EF-Tu.GTP.met1-tRNA + 49 EF-Tu.GTP.phe1-tRNA + 21 EF-Tu.GTP.pro1-tRNA + 28 EF-Tu.GTP.pro2-tRNA + 21 EF-Tu.GTP.proL-tRNA + 21 EF-Tu.GTP.proM-tRNA + 7 EF-Tu.GTP.ser1-tRNA + 7 EF-Tu.GTP.ser2-tRNA + 14 EF-Tu.GTP.serT-tRNA + 21 EF-Tu.GTP.serV-tRNA + 28 EF-Tu.GTP.thr1-tRNA + 7 EF-Tu.GTP.thr2-tRNA + 21 EF-Tu.GTP.thr3-tRNA + 21 EF-Tu.GTP.thrU-tRNA + 21 EF-Tu.GTP.trpT-tRNA + 49 EF-Tu.GTP.tyr1-tRNA + 70 EF-Tu.GTP.val1-tRNA + 21 EF-Tu.GTP.val2-tRNA + 105 EF-Tu.GTP.val3-tRNA + 8645 mg2 + rib_ini_b0918_7 -> rib_70_elo1_b0918_7_cplx. tl_elo_b0918_7_rib1, no gene assigned.
- 1722 H2O + rib_70_elo1_b0918_7_cplx -> 1722 EF-G.GDP + 1722 EF-Tu.GDP + 154 ala1_tRNA + 42 ala2_tRNA + 140 arg1_tRNA + 56 asn1_tRNA + 98 asp1_tRNA + 14 cysT_tRNA + 7 fmet_tRNA + 56 gln1_tRNA + 161 glu1_tRNA + 105 gly1_tRNA + 7 glyT_tRNA + 7 glyU_tRNA + 3444 H+ + 49 hisR_tRNA + 112 ile1_tRNA + 42 leu1_tRNA + 7 leu2_tRNA + 49 leuU_tRNA + 14 leuZ_tRNA + 35 lys1_tRNA + 42 met1_tRNA + 8645 mg2 + 49 phe1_tRNA + 3444 Phosphate + 21 pro1_tRNA + 28 pro2_tRNA + 21 proL_tRNA + 21 proM_tRNA + rib_70_elo2_b0918_7_cplx + 7 ser1_tRNA + 7 ser2_tRNA + 14 serT_tRNA + 21 serV_tRNA + 28 thr1_tRNA + 7 thr2_tRNA + 21 thr3_tRNA + 21 thrU_tRNA + 21 trpT_tRNA + 49 tyr1_tRNA + 70 val1_tRNA + 21 val2_tRNA + 105 val3_tRNA. tl_elo_b0918_7_rib2, no gene assigned.
- 4345 EF-G.GTP + 385 EF-Tu.GTP.ala1-tRNA + 121 EF-Tu.GTP.ala2-tRNA + 242 EF-Tu.GTP.arg1-tRNA + 253 EF-Tu.GTP.asn1-tRNA + 220 EF-Tu.GTP.asp1-tRNA + 55 EF-Tu.GTP.cysT-tRNA + 110 EF-Tu.GTP.gln1-tRNA + 66 EF-Tu.GTP.gln2-tRNA + 297 EF-Tu.GTP.glu1-tRNA + 286 EF-Tu.GTP.gly1-tRNA + 11 EF-Tu.GTP.glyT-tRNA + 33 EF-Tu.GTP.glyU-tRNA + 66 EF-Tu.GTP.hisR-tRNA + 187 EF-Tu.GTP.ile1-tRNA + 319 EF-Tu.GTP.leu1-tRNA + 11 EF-Tu.GTP.leu2-tRNA + 55 EF-Tu.GTP.leuU-tRNA + 11 EF-Tu.GTP.leuW-tRNA + 22 EF-Tu.GTP.leuZ-tRNA + 198 EF-Tu.GTP.lys1-tRNA + 77 EF-Tu.GTP.met1-tRNA + 220 EF-Tu.GTP.phe1-tRNA + 66 EF-Tu.GTP.pro1-tRNA + 33 EF-Tu.GTP.pro2-tRNA + 11 EF-Tu.GTP.proL-tRNA + 55 EF-Tu.GTP.proM-tRNA + 33 EF-Tu.GTP.ser1-tRNA + 55 EF-Tu.GTP.ser2-tRNA + 143 EF-Tu.GTP.serV-tRNA + 99 EF-Tu.GTP.thr1-tRNA + 66 EF-Tu.GTP.thr2-tRNA + 44 EF-Tu.GTP.thr3-tRNA + 33 EF-Tu.GTP.thrU-tRNA + 55 EF-Tu.GTP.trpT-tRNA + 121 EF-Tu.GTP.tyr1-tRNA + 143 EF-Tu.GTP.val1-tRNA + 33 EF-Tu.GTP.val2-tRNA + 110 EF-Tu.GTP.val3-tRNA + 21725 mg2 + rib_ini_b0928_11 -> rib_70_elo1_b0928_11_cplx. tl_elo_b0928_11_rib1, no gene assigned.
- 4334 H2O + rib_70_elo1_b0928_11_cplx -> 4334 EF-G.GDP + 4334 EF-Tu.GDP + 385 ala1_tRNA + 121 ala2_tRNA + 242 arg1_tRNA + 253 asn1_tRNA + 220 asp1_tRNA + 55 cysT_tRNA + 11 fmet_tRNA + 110 gln1_tRNA + 66 gln2_tRNA + 297 glu1_tRNA + 286 gly1_tRNA + 11 glyT_tRNA + 33 glyU_tRNA + 8668 H+ + 66 hisR_tRNA + 187 ile1_tRNA + 308 leu1_tRNA + 11 leu2_tRNA + 55 leuU_tRNA + 11 leuW_tRNA + 22 leuZ_tRNA + 198 lys1_tRNA + 77 met1_tRNA + 21725 mg2 + 220 phe1_tRNA + 8668 Phosphate + 66 pro1_tRNA + 33 pro2_tRNA + 11 proL_tRNA + 55 proM_tRNA + rib_70_elo2_b0928_11_cplx + 33 ser1_tRNA + 55 ser2_tRNA + 143 serV_tRNA + 99 thr1_tRNA + 66 thr2_tRNA + 44 thr3_tRNA + 33 thrU_tRNA + 55 trpT_tRNA + 121 tyr1_tRNA + 143 val1_tRNA + 33 val2_tRNA + 110 val3_tRNA. tl_elo_b0928_11_rib2, no gene assigned.
- 395 EF-G.GTP + 35 EF-Tu.GTP.ala1-tRNA + 11 EF-Tu.GTP.ala2-tRNA + 22 EF-Tu.GTP.arg1-tRNA + 23 EF-Tu.GTP.asn1-tRNA + 20 EF-Tu.GTP.asp1-tRNA + 5 EF-Tu.GTP.cysT-tRNA + 10 EF-Tu.GTP.gln1-tRNA + 6 EF-Tu.GTP.gln2-tRNA + 27 EF-Tu.GTP.glu1-tRNA + 26 EF-Tu.GTP.gly1-tRNA + EF-Tu.GTP.glyT-tRNA + 3 EF-Tu.GTP.glyU-tRNA + 6 EF-Tu.GTP.hisR-tRNA + 17 EF-Tu.GTP.ile1-tRNA + 29 EF-Tu.GTP.leu1-tRNA + EF-Tu.GTP.leu2-tRNA + 5 EF-Tu.GTP.leuU-tRNA + EF-Tu.GTP.leuW-tRNA + 2 EF-Tu.GTP.leuZ-tRNA + 18 EF-Tu.GTP.lys1-tRNA + 7 EF-Tu.GTP.met1-tRNA + 20 EF-Tu.GTP.phe1-tRNA + 6 EF-Tu.GTP.pro1-tRNA + 3 EF-Tu.GTP.pro2-tRNA + EF-Tu.GTP.proL-tRNA + 5 EF-Tu.GTP.proM-tRNA + 3 EF-Tu.GTP.ser1-tRNA + 5 EF-Tu.GTP.ser2-tRNA + 13 EF-Tu.GTP.serV-tRNA + 9 EF-Tu.GTP.thr1-tRNA + 6 EF-Tu.GTP.thr2-tRNA + 4 EF-Tu.GTP.thr3-tRNA + 3 EF-Tu.GTP.thrU-tRNA + 5 EF-Tu.GTP.trpT-tRNA + 11 EF-Tu.GTP.tyr1-tRNA + 13 EF-Tu.GTP.val1-tRNA + 3 EF-Tu.GTP.val2-tRNA + 10 EF-Tu.GTP.val3-tRNA + 1975 mg2 + rib_ini_b0928_1 -> rib_70_elo1_b0928_1_cplx. tl_elo_b0928_1_rib1, no gene assigned.
- 394 H2O + rib_70_elo1_b0928_1_cplx -> 394 EF-G.GDP + 394 EF-Tu.GDP + 35 ala1_tRNA + 11 ala2_tRNA + 22 arg1_tRNA + 23 asn1_tRNA + 20 asp1_tRNA + 5 cysT_tRNA + fmet_tRNA + 10 gln1_tRNA + 6 gln2_tRNA + 27 glu1_tRNA + 26 gly1_tRNA + glyT_tRNA + 3 glyU_tRNA + 788 H+ + 6 hisR_tRNA + 17 ile1_tRNA + 28 leu1_tRNA + leu2_tRNA + 5 leuU_tRNA + leuW_tRNA + 2 leuZ_tRNA + 18 lys1_tRNA + 7 met1_tRNA + 1975 mg2 + 20 phe1_tRNA + 788 Phosphate + 6 pro1_tRNA + 3 pro2_tRNA + proL_tRNA + 5 proM_tRNA + rib_70_elo2_b0928_1_cplx + 3 ser1_tRNA + 5 ser2_tRNA + 13 serV_tRNA + 9 thr1_tRNA + 6 thr2_tRNA + 4 thr3_tRNA + 3 thrU_tRNA + 5 trpT_tRNA + 11 tyr1_tRNA + 13 val1_tRNA + 3 val2_tRNA + 10 val3_tRNA. tl_elo_b0928_1_rib2, no gene assigned.
- 9085 EF-G.GTP + 805 EF-Tu.GTP.ala1-tRNA + 253 EF-Tu.GTP.ala2-tRNA + 506 EF-Tu.GTP.arg1-tRNA + 529 EF-Tu.GTP.asn1-tRNA + 460 EF-Tu.GTP.asp1-tRNA + 115 EF-Tu.GTP.cysT-tRNA + 230 EF-Tu.GTP.gln1-tRNA + 138 EF-Tu.GTP.gln2-tRNA + 621 EF-Tu.GTP.glu1-tRNA + 598 EF-Tu.GTP.gly1-tRNA + 23 EF-Tu.GTP.glyT-tRNA + 69 EF-Tu.GTP.glyU-tRNA + 138 EF-Tu.GTP.hisR-tRNA + 391 EF-Tu.GTP.ile1-tRNA + 667 EF-Tu.GTP.leu1-tRNA + 23 EF-Tu.GTP.leu2-tRNA + 115 EF-Tu.GTP.leuU-tRNA + 23 EF-Tu.GTP.leuW-tRNA + 46 EF-Tu.GTP.leuZ-tRNA + 414 EF-Tu.GTP.lys1-tRNA + 161 EF-Tu.GTP.met1-tRNA + 460 EF-Tu.GTP.phe1-tRNA + 138 EF-Tu.GTP.pro1-tRNA + 69 EF-Tu.GTP.pro2-tRNA + 23 EF-Tu.GTP.proL-tRNA + 115 EF-Tu.GTP.proM-tRNA + 69 EF-Tu.GTP.ser1-tRNA + 115 EF-Tu.GTP.ser2-tRNA + 299 EF-Tu.GTP.serV-tRNA + 207 EF-Tu.GTP.thr1-tRNA + 138 EF-Tu.GTP.thr2-tRNA + 92 EF-Tu.GTP.thr3-tRNA + 69 EF-Tu.GTP.thrU-tRNA + 115 EF-Tu.GTP.trpT-tRNA + 253 EF-Tu.GTP.tyr1-tRNA + 299 EF-Tu.GTP.val1-tRNA + 69 EF-Tu.GTP.val2-tRNA + 230 EF-Tu.GTP.val3-tRNA + 45425 mg2 + rib_ini_b0928_23 -> rib_70_elo1_b0928_23_cplx. tl_elo_b0928_23_rib1, no gene assigned.
- 9062 H2O + rib_70_elo1_b0928_23_cplx -> 9062 EF-G.GDP + 9062 EF-Tu.GDP + 805 ala1_tRNA + 253 ala2_tRNA + 506 arg1_tRNA + 529 asn1_tRNA + 460 asp1_tRNA + 115 cysT_tRNA + 23 fmet_tRNA + 230 gln1_tRNA + 138 gln2_tRNA + 621 glu1_tRNA + 598 gly1_tRNA + 23 glyT_tRNA + 69 glyU_tRNA + 18124 H+ + 138 hisR_tRNA + 391 ile1_tRNA + 644 leu1_tRNA + 23 leu2_tRNA + 115 leuU_tRNA + 23 leuW_tRNA + 46 leuZ_tRNA + 414 lys1_tRNA + 161 met1_tRNA + 45425 mg2 + 460 phe1_tRNA + 18124 Phosphate + 138 pro1_tRNA + 69 pro2_tRNA + 23 proL_tRNA + 115 proM_tRNA + rib_70_elo2_b0928_23_cplx + 69 ser1_tRNA + 115 ser2_tRNA + 299 serV_tRNA + 207 thr1_tRNA + 138 thr2_tRNA + 92 thr3_tRNA + 69 thrU_tRNA + 115 trpT_tRNA + 253 tyr1_tRNA + 299 val1_tRNA + 69 val2_tRNA + 230 val3_tRNA. tl_elo_b0928_23_rib2, no gene assigned.
- 3610 EF-G.GTP + 320 EF-Tu.GTP.ala1-tRNA + 20 EF-Tu.GTP.ala2-tRNA + 120 EF-Tu.GTP.arg1-tRNA + 320 EF-Tu.GTP.asn1-tRNA + 270 EF-Tu.GTP.asp1-tRNA + 70 EF-Tu.GTP.gln1-tRNA + 60 EF-Tu.GTP.gln2-tRNA + 140 EF-Tu.GTP.glu1-tRNA + 480 EF-Tu.GTP.gly1-tRNA + 10 EF-Tu.GTP.glyU-tRNA + 10 EF-Tu.GTP.hisR-tRNA + 140 EF-Tu.GTP.ile1-tRNA + 180 EF-Tu.GTP.leu1-tRNA + 30 EF-Tu.GTP.leuU-tRNA + 20 EF-Tu.GTP.leuZ-tRNA + 190 EF-Tu.GTP.lys1-tRNA + 40 EF-Tu.GTP.met1-tRNA + 190 EF-Tu.GTP.phe1-tRNA + 20 EF-Tu.GTP.pro1-tRNA + 20 EF-Tu.GTP.pro2-tRNA + 10 EF-Tu.GTP.proM-tRNA + 50 EF-Tu.GTP.ser1-tRNA + 60 EF-Tu.GTP.ser2-tRNA + 10 EF-Tu.GTP.serT-tRNA + 40 EF-Tu.GTP.serV-tRNA + 110 EF-Tu.GTP.thr1-tRNA + 70 EF-Tu.GTP.thr2-tRNA + 30 EF-Tu.GTP.thr3-tRNA + 10 EF-Tu.GTP.thrU-tRNA + 20 EF-Tu.GTP.trpT-tRNA + 290 EF-Tu.GTP.tyr1-tRNA + 90 EF-Tu.GTP.val1-tRNA + 10 EF-Tu.GTP.val2-tRNA + 160 EF-Tu.GTP.val3-tRNA + 18050 mg2 + rib_ini_b0929_10 -> rib_70_elo1_b0929_10_cplx. tl_elo_b0929_10_rib1, no gene assigned.
- 3600 H2O + rib_70_elo1_b0929_10_cplx -> 3600 EF-G.GDP + 3600 EF-Tu.GDP + 320 ala1_tRNA + 20 ala2_tRNA + 120 arg1_tRNA + 320 asn1_tRNA + 270 asp1_tRNA + 10 fmet_tRNA + 70 gln1_tRNA + 60 gln2_tRNA + 140 glu1_tRNA + 480 gly1_tRNA + 10 glyU_tRNA + 7200 H+ + 10 hisR_tRNA + 140 ile1_tRNA + 180 leu1_tRNA + 30 leuU_tRNA + 20 leuZ_tRNA + 190 lys1_tRNA + 40 met1_tRNA + 18050 mg2 + 180 phe1_tRNA + 7200 Phosphate + 20 pro1_tRNA + 20 pro2_tRNA + 10 proM_tRNA + rib_70_elo2_b0929_10_cplx + 50 ser1_tRNA + 60 ser2_tRNA + 10 serT_tRNA + 40 serV_tRNA + 110 thr1_tRNA + 70 thr2_tRNA + 30 thr3_tRNA + 10 thrU_tRNA + 20 trpT_tRNA + 290 tyr1_tRNA + 90 val1_tRNA + 10 val2_tRNA + 160 val3_tRNA. tl_elo_b0929_10_rib2, no gene assigned.
- 361 EF-G.GTP + 32 EF-Tu.GTP.ala1-tRNA + 2 EF-Tu.GTP.ala2-tRNA + 12 EF-Tu.GTP.arg1-tRNA + 32 EF-Tu.GTP.asn1-tRNA + 27 EF-Tu.GTP.asp1-tRNA + 7 EF-Tu.GTP.gln1-tRNA + 6 EF-Tu.GTP.gln2-tRNA + 14 EF-Tu.GTP.glu1-tRNA + 48 EF-Tu.GTP.gly1-tRNA + EF-Tu.GTP.glyU-tRNA + EF-Tu.GTP.hisR-tRNA + 14 EF-Tu.GTP.ile1-tRNA + 18 EF-Tu.GTP.leu1-tRNA + 3 EF-Tu.GTP.leuU-tRNA + 2 EF-Tu.GTP.leuZ-tRNA + 19 EF-Tu.GTP.lys1-tRNA + 4 EF-Tu.GTP.met1-tRNA + 19 EF-Tu.GTP.phe1-tRNA + 2 EF-Tu.GTP.pro1-tRNA + 2 EF-Tu.GTP.pro2-tRNA + EF-Tu.GTP.proM-tRNA + 5 EF-Tu.GTP.ser1-tRNA + 6 EF-Tu.GTP.ser2-tRNA + EF-Tu.GTP.serT-tRNA + 4 EF-Tu.GTP.serV-tRNA + 11 EF-Tu.GTP.thr1-tRNA + 7 EF-Tu.GTP.thr2-tRNA + 3 EF-Tu.GTP.thr3-tRNA + EF-Tu.GTP.thrU-tRNA + 2 EF-Tu.GTP.trpT-tRNA + 29 EF-Tu.GTP.tyr1-tRNA + 9 EF-Tu.GTP.val1-tRNA + EF-Tu.GTP.val2-tRNA + 16 EF-Tu.GTP.val3-tRNA + 1805 mg2 + rib_ini_b0929_1 -> rib_70_elo1_b0929_1_cplx. tl_elo_b0929_1_rib1, no gene assigned.
- 360 H2O + rib_70_elo1_b0929_1_cplx -> 360 EF-G.GDP + 360 EF-Tu.GDP + 32 ala1_tRNA + 2 ala2_tRNA + 12 arg1_tRNA + 32 asn1_tRNA + 27 asp1_tRNA + fmet_tRNA + 7 gln1_tRNA + 6 gln2_tRNA + 14 glu1_tRNA + 48 gly1_tRNA + glyU_tRNA + 720 H+ + hisR_tRNA + 14 ile1_tRNA + 18 leu1_tRNA + 3 leuU_tRNA + 2 leuZ_tRNA + 19 lys1_tRNA + 4 met1_tRNA + 1805 mg2 + 18 phe1_tRNA + 720 Phosphate + 2 pro1_tRNA + 2 pro2_tRNA + proM_tRNA + rib_70_elo2_b0929_1_cplx + 5 ser1_tRNA + 6 ser2_tRNA + serT_tRNA + 4 serV_tRNA + 11 thr1_tRNA + 7 thr2_tRNA + 3 thr3_tRNA + thrU_tRNA + 2 trpT_tRNA + 29 tyr1_tRNA + 9 val1_tRNA + val2_tRNA + 16 val3_tRNA. tl_elo_b0929_1_rib2, no gene assigned.
- 7581 EF-G.GTP + 672 EF-Tu.GTP.ala1-tRNA + 42 EF-Tu.GTP.ala2-tRNA + 252 EF-Tu.GTP.arg1-tRNA + 672 EF-Tu.GTP.asn1-tRNA + 567 EF-Tu.GTP.asp1-tRNA + 147 EF-Tu.GTP.gln1-tRNA + 126 EF-Tu.GTP.gln2-tRNA + 294 EF-Tu.GTP.glu1-tRNA + 1008 EF-Tu.GTP.gly1-tRNA + 21 EF-Tu.GTP.glyU-tRNA + 21 EF-Tu.GTP.hisR-tRNA + 294 EF-Tu.GTP.ile1-tRNA + 378 EF-Tu.GTP.leu1-tRNA + 63 EF-Tu.GTP.leuU-tRNA + 42 EF-Tu.GTP.leuZ-tRNA + 399 EF-Tu.GTP.lys1-tRNA + 84 EF-Tu.GTP.met1-tRNA + 399 EF-Tu.GTP.phe1-tRNA + 42 EF-Tu.GTP.pro1-tRNA + 42 EF-Tu.GTP.pro2-tRNA + 21 EF-Tu.GTP.proM-tRNA + 105 EF-Tu.GTP.ser1-tRNA + 126 EF-Tu.GTP.ser2-tRNA + 21 EF-Tu.GTP.serT-tRNA + 84 EF-Tu.GTP.serV-tRNA + 231 EF-Tu.GTP.thr1-tRNA + 147 EF-Tu.GTP.thr2-tRNA + 63 EF-Tu.GTP.thr3-tRNA + 21 EF-Tu.GTP.thrU-tRNA + 42 EF-Tu.GTP.trpT-tRNA + 609 EF-Tu.GTP.tyr1-tRNA + 189 EF-Tu.GTP.val1-tRNA + 21 EF-Tu.GTP.val2-tRNA + 336 EF-Tu.GTP.val3-tRNA + 37905 mg2 + rib_ini_b0929_21 -> rib_70_elo1_b0929_21_cplx. tl_elo_b0929_21_rib1, no gene assigned.
- 7560 H2O + rib_70_elo1_b0929_21_cplx -> 7560 EF-G.GDP + 7560 EF-Tu.GDP + 672 ala1_tRNA + 42 ala2_tRNA + 252 arg1_tRNA + 672 asn1_tRNA + 567 asp1_tRNA + 21 fmet_tRNA + 147 gln1_tRNA + 126 gln2_tRNA + 294 glu1_tRNA + 1008 gly1_tRNA + 21 glyU_tRNA + 15120 H+ + 21 hisR_tRNA + 294 ile1_tRNA + 378 leu1_tRNA + 63 leuU_tRNA + 42 leuZ_tRNA + 399 lys1_tRNA + 84 met1_tRNA + 37905 mg2 + 378 phe1_tRNA + 15120 Phosphate + 42 pro1_tRNA + 42 pro2_tRNA + 21 proM_tRNA + rib_70_elo2_b0929_21_cplx + 105 ser1_tRNA + 126 ser2_tRNA + 21 serT_tRNA + 84 serV_tRNA + 231 thr1_tRNA + 147 thr2_tRNA + 63 thr3_tRNA + 21 thrU_tRNA + 42 trpT_tRNA + 609 tyr1_tRNA + 189 val1_tRNA + 21 val2_tRNA + 336 val3_tRNA. tl_elo_b0929_21_rib2, no gene assigned.
- 6045 EF-G.GTP + 416 EF-Tu.GTP.ala1-tRNA + 117 EF-Tu.GTP.ala2-tRNA + 429 EF-Tu.GTP.arg1-tRNA + 13 EF-Tu.GTP.argW-tRNA + 260 EF-Tu.GTP.asn1-tRNA + 403 EF-Tu.GTP.asp1-tRNA + 52 EF-Tu.GTP.cysT-tRNA + 130 EF-Tu.GTP.gln1-tRNA + 39 EF-Tu.GTP.gln2-tRNA + 481 EF-Tu.GTP.glu1-tRNA + 364 EF-Tu.GTP.gly1-tRNA + 39 EF-Tu.GTP.glyT-tRNA + 13 EF-Tu.GTP.glyU-tRNA + 104 EF-Tu.GTP.hisR-tRNA + 221 EF-Tu.GTP.ile1-tRNA + 351 EF-Tu.GTP.leu1-tRNA + 26 EF-Tu.GTP.leu2-tRNA + 91 EF-Tu.GTP.leuU-tRNA + 247 EF-Tu.GTP.lys1-tRNA + 117 EF-Tu.GTP.met1-tRNA + 364 EF-Tu.GTP.phe1-tRNA + 169 EF-Tu.GTP.pro1-tRNA + 26 EF-Tu.GTP.pro2-tRNA + 13 EF-Tu.GTP.proL-tRNA + 39 EF-Tu.GTP.proM-tRNA + 65 EF-Tu.GTP.ser1-tRNA + 91 EF-Tu.GTP.ser2-tRNA + 26 EF-Tu.GTP.ser3-tRNA + 52 EF-Tu.GTP.serT-tRNA + 78 EF-Tu.GTP.serV-tRNA + 169 EF-Tu.GTP.thr1-tRNA + 65 EF-Tu.GTP.thr2-tRNA + 52 EF-Tu.GTP.thr3-tRNA + 13 EF-Tu.GTP.thrU-tRNA + 91 EF-Tu.GTP.trpT-tRNA + 208 EF-Tu.GTP.tyr1-tRNA + 286 EF-Tu.GTP.val1-tRNA + 117 EF-Tu.GTP.val2-tRNA + 208 EF-Tu.GTP.val3-tRNA + 30225 mg2 + rib_ini_b0930_13 -> rib_70_elo1_b0930_13_cplx. tl_elo_b0930_13_rib1, no gene assigned.
- 6032 H2O + rib_70_elo1_b0930_13_cplx -> 6032 EF-G.GDP + 6032 EF-Tu.GDP + 416 ala1_tRNA + 117 ala2_tRNA + 429 arg1_tRNA + 13 argW_tRNA + 260 asn1_tRNA + 403 asp1_tRNA + 52 cysT_tRNA + 13 fmet_tRNA + 130 gln1_tRNA + 39 gln2_tRNA + 481 glu1_tRNA + 364 gly1_tRNA + 39 glyT_tRNA + 13 glyU_tRNA + 12064 H+ + 104 hisR_tRNA + 221 ile1_tRNA + 351 leu1_tRNA + 26 leu2_tRNA + 91 leuU_tRNA + 247 lys1_tRNA + 117 met1_tRNA + 30225 mg2 + 351 phe1_tRNA + 12064 Phosphate + 169 pro1_tRNA + 26 pro2_tRNA + 13 proL_tRNA + 39 proM_tRNA + rib_70_elo2_b0930_13_cplx + 65 ser1_tRNA + 91 ser2_tRNA + 26 ser3_tRNA + 52 serT_tRNA + 78 serV_tRNA + 169 thr1_tRNA + 65 thr2_tRNA + 52 thr3_tRNA + 13 thrU_tRNA + 91 trpT_tRNA + 208 tyr1_tRNA + 286 val1_tRNA + 117 val2_tRNA + 208 val3_tRNA. tl_elo_b0930_13_rib2, no gene assigned.
- 465 EF-G.GTP + 32 EF-Tu.GTP.ala1-tRNA + 9 EF-Tu.GTP.ala2-tRNA + 33 EF-Tu.GTP.arg1-tRNA + EF-Tu.GTP.argW-tRNA + 20 EF-Tu.GTP.asn1-tRNA + 31 EF-Tu.GTP.asp1-tRNA + 4 EF-Tu.GTP.cysT-tRNA + 10 EF-Tu.GTP.gln1-tRNA + 3 EF-Tu.GTP.gln2-tRNA + 37 EF-Tu.GTP.glu1-tRNA + 28 EF-Tu.GTP.gly1-tRNA + 3 EF-Tu.GTP.glyT-tRNA + EF-Tu.GTP.glyU-tRNA + 8 EF-Tu.GTP.hisR-tRNA + 17 EF-Tu.GTP.ile1-tRNA + 27 EF-Tu.GTP.leu1-tRNA + 2 EF-Tu.GTP.leu2-tRNA + 7 EF-Tu.GTP.leuU-tRNA + 19 EF-Tu.GTP.lys1-tRNA + 9 EF-Tu.GTP.met1-tRNA + 28 EF-Tu.GTP.phe1-tRNA + 13 EF-Tu.GTP.pro1-tRNA + 2 EF-Tu.GTP.pro2-tRNA + EF-Tu.GTP.proL-tRNA + 3 EF-Tu.GTP.proM-tRNA + 5 EF-Tu.GTP.ser1-tRNA + 7 EF-Tu.GTP.ser2-tRNA + 2 EF-Tu.GTP.ser3-tRNA + 4 EF-Tu.GTP.serT-tRNA + 6 EF-Tu.GTP.serV-tRNA + 13 EF-Tu.GTP.thr1-tRNA + 5 EF-Tu.GTP.thr2-tRNA + 4 EF-Tu.GTP.thr3-tRNA + EF-Tu.GTP.thrU-tRNA + 7 EF-Tu.GTP.trpT-tRNA + 16 EF-Tu.GTP.tyr1-tRNA + 22 EF-Tu.GTP.val1-tRNA + 9 EF-Tu.GTP.val2-tRNA + 16 EF-Tu.GTP.val3-tRNA + 2325 mg2 + rib_ini_b0930_1 -> rib_70_elo1_b0930_1_cplx. tl_elo_b0930_1_rib1, no gene assigned.
- 464 H2O + rib_70_elo1_b0930_1_cplx -> 464 EF-G.GDP + 464 EF-Tu.GDP + 32 ala1_tRNA + 9 ala2_tRNA + 33 arg1_tRNA + argW_tRNA + 20 asn1_tRNA + 31 asp1_tRNA + 4 cysT_tRNA + fmet_tRNA + 10 gln1_tRNA + 3 gln2_tRNA + 37 glu1_tRNA + 28 gly1_tRNA + 3 glyT_tRNA + glyU_tRNA + 928 H+ + 8 hisR_tRNA + 17 ile1_tRNA + 27 leu1_tRNA + 2 leu2_tRNA + 7 leuU_tRNA + 19 lys1_tRNA + 9 met1_tRNA + 2325 mg2 + 27 phe1_tRNA + 928 Phosphate + 13 pro1_tRNA + 2 pro2_tRNA + proL_tRNA + 3 proM_tRNA + rib_70_elo2_b0930_1_cplx + 5 ser1_tRNA + 7 ser2_tRNA + 2 ser3_tRNA + 4 serT_tRNA + 6 serV_tRNA + 13 thr1_tRNA + 5 thr2_tRNA + 4 thr3_tRNA + thrU_tRNA + 7 trpT_tRNA + 16 tyr1_tRNA + 22 val1_tRNA + 9 val2_tRNA + 16 val3_tRNA. tl_elo_b0930_1_rib2, no gene assigned.
- 12555 EF-G.GTP + 864 EF-Tu.GTP.ala1-tRNA + 243 EF-Tu.GTP.ala2-tRNA + 891 EF-Tu.GTP.arg1-tRNA + 27 EF-Tu.GTP.argW-tRNA + 540 EF-Tu.GTP.asn1-tRNA + 837 EF-Tu.GTP.asp1-tRNA + 108 EF-Tu.GTP.cysT-tRNA + 270 EF-Tu.GTP.gln1-tRNA + 81 EF-Tu.GTP.gln2-tRNA + 999 EF-Tu.GTP.glu1-tRNA + 756 EF-Tu.GTP.gly1-tRNA + 81 EF-Tu.GTP.glyT-tRNA + 27 EF-Tu.GTP.glyU-tRNA + 216 EF-Tu.GTP.hisR-tRNA + 459 EF-Tu.GTP.ile1-tRNA + 729 EF-Tu.GTP.leu1-tRNA + 54 EF-Tu.GTP.leu2-tRNA + 189 EF-Tu.GTP.leuU-tRNA + 513 EF-Tu.GTP.lys1-tRNA + 243 EF-Tu.GTP.met1-tRNA + 756 EF-Tu.GTP.phe1-tRNA + 351 EF-Tu.GTP.pro1-tRNA + 54 EF-Tu.GTP.pro2-tRNA + 27 EF-Tu.GTP.proL-tRNA + 81 EF-Tu.GTP.proM-tRNA + 135 EF-Tu.GTP.ser1-tRNA + 189 EF-Tu.GTP.ser2-tRNA + 54 EF-Tu.GTP.ser3-tRNA + 108 EF-Tu.GTP.serT-tRNA + 162 EF-Tu.GTP.serV-tRNA + 351 EF-Tu.GTP.thr1-tRNA + 135 EF-Tu.GTP.thr2-tRNA + 108 EF-Tu.GTP.thr3-tRNA + 27 EF-Tu.GTP.thrU-tRNA + 189 EF-Tu.GTP.trpT-tRNA + 432 EF-Tu.GTP.tyr1-tRNA + 594 EF-Tu.GTP.val1-tRNA + 243 EF-Tu.GTP.val2-tRNA + 432 EF-Tu.GTP.val3-tRNA + 62775 mg2 + rib_ini_b0930_27 -> rib_70_elo1_b0930_27_cplx. tl_elo_b0930_27_rib1, no gene assigned.
- 12528 H2O + rib_70_elo1_b0930_27_cplx -> 12528 EF-G.GDP + 12528 EF-Tu.GDP + 864 ala1_tRNA + 243 ala2_tRNA + 891 arg1_tRNA + 27 argW_tRNA + 540 asn1_tRNA + 837 asp1_tRNA + 108 cysT_tRNA + 27 fmet_tRNA + 270 gln1_tRNA + 81 gln2_tRNA + 999 glu1_tRNA + 756 gly1_tRNA + 81 glyT_tRNA + 27 glyU_tRNA + 25056 H+ + 216 hisR_tRNA + 459 ile1_tRNA + 729 leu1_tRNA + 54 leu2_tRNA + 189 leuU_tRNA + 513 lys1_tRNA + 243 met1_tRNA + 62775 mg2 + 729 phe1_tRNA + 25056 Phosphate + 351 pro1_tRNA + 54 pro2_tRNA + 27 proL_tRNA + 81 proM_tRNA + rib_70_elo2_b0930_27_cplx + 135 ser1_tRNA + 189 ser2_tRNA + 54 ser3_tRNA + 108 serT_tRNA + 162 serV_tRNA + 351 thr1_tRNA + 135 thr2_tRNA + 108 thr3_tRNA + 27 thrU_tRNA + 189 trpT_tRNA + 432 tyr1_tRNA + 594 val1_tRNA + 243 val2_tRNA + 432 val3_tRNA. tl_elo_b0930_27_rib2, no gene assigned.
- 4389 EF-G.GTP + 264 EF-Tu.GTP.ala1-tRNA + 121 EF-Tu.GTP.ala2-tRNA + 275 EF-Tu.GTP.arg1-tRNA + 33 EF-Tu.GTP.argX-tRNA + 99 EF-Tu.GTP.asn1-tRNA + 341 EF-Tu.GTP.asp1-tRNA + 55 EF-Tu.GTP.cysT-tRNA + 165 EF-Tu.GTP.gln1-tRNA + 99 EF-Tu.GTP.gln2-tRNA + 231 EF-Tu.GTP.glu1-tRNA + 165 EF-Tu.GTP.gly1-tRNA + 22 EF-Tu.GTP.glyT-tRNA + 11 EF-Tu.GTP.glyU-tRNA + 165 EF-Tu.GTP.hisR-tRNA + 187 EF-Tu.GTP.ile1-tRNA + 242 EF-Tu.GTP.leu1-tRNA + 44 EF-Tu.GTP.leu2-tRNA + 121 EF-Tu.GTP.leuU-tRNA + 22 EF-Tu.GTP.leuW-tRNA + 77 EF-Tu.GTP.leuZ-tRNA + 198 EF-Tu.GTP.lys1-tRNA + 77 EF-Tu.GTP.met1-tRNA + 231 EF-Tu.GTP.phe1-tRNA + 88 EF-Tu.GTP.pro1-tRNA + 44 EF-Tu.GTP.pro2-tRNA + 33 EF-Tu.GTP.proL-tRNA + 11 EF-Tu.GTP.proM-tRNA + 44 EF-Tu.GTP.ser1-tRNA + 77 EF-Tu.GTP.ser2-tRNA + 33 EF-Tu.GTP.ser3-tRNA + 11 EF-Tu.GTP.serT-tRNA + 121 EF-Tu.GTP.serV-tRNA + 77 EF-Tu.GTP.thr1-tRNA + 33 EF-Tu.GTP.thr2-tRNA + 33 EF-Tu.GTP.thr3-tRNA + 33 EF-Tu.GTP.thrU-tRNA + 88 EF-Tu.GTP.trpT-tRNA + 132 EF-Tu.GTP.tyr1-tRNA + 110 EF-Tu.GTP.val1-tRNA + 66 EF-Tu.GTP.val2-tRNA + 110 EF-Tu.GTP.val3-tRNA + 21945 mg2 + rib_ini_b0931_11 -> rib_70_elo1_b0931_11_cplx. tl_elo_b0931_11_rib1, no gene assigned.
- 4378 H2O + rib_70_elo1_b0931_11_cplx -> 4378 EF-G.GDP + 4378 EF-Tu.GDP + 264 ala1_tRNA + 121 ala2_tRNA + 275 arg1_tRNA + 33 argX_tRNA + 99 asn1_tRNA + 341 asp1_tRNA + 55 cysT_tRNA + 11 fmet_tRNA + 165 gln1_tRNA + 99 gln2_tRNA + 231 glu1_tRNA + 165 gly1_tRNA + 22 glyT_tRNA + 11 glyU_tRNA + 8756 H+ + 165 hisR_tRNA + 187 ile1_tRNA + 242 leu1_tRNA + 44 leu2_tRNA + 121 leuU_tRNA + 22 leuW_tRNA + 77 leuZ_tRNA + 198 lys1_tRNA + 77 met1_tRNA + 21945 mg2 + 231 phe1_tRNA + 8756 Phosphate + 88 pro1_tRNA + 44 pro2_tRNA + 33 proL_tRNA + 11 proM_tRNA + rib_70_elo2_b0931_11_cplx + 44 ser1_tRNA + 77 ser2_tRNA + 33 ser3_tRNA + 11 serT_tRNA + 110 serV_tRNA + 77 thr1_tRNA + 33 thr2_tRNA + 33 thr3_tRNA + 33 thrU_tRNA + 88 trpT_tRNA + 132 tyr1_tRNA + 110 val1_tRNA + 66 val2_tRNA + 110 val3_tRNA. tl_elo_b0931_11_rib2, no gene assigned.
- 399 EF-G.GTP + 24 EF-Tu.GTP.ala1-tRNA + 11 EF-Tu.GTP.ala2-tRNA + 25 EF-Tu.GTP.arg1-tRNA + 3 EF-Tu.GTP.argX-tRNA + 9 EF-Tu.GTP.asn1-tRNA + 31 EF-Tu.GTP.asp1-tRNA + 5 EF-Tu.GTP.cysT-tRNA + 15 EF-Tu.GTP.gln1-tRNA + 9 EF-Tu.GTP.gln2-tRNA + 21 EF-Tu.GTP.glu1-tRNA + 15 EF-Tu.GTP.gly1-tRNA + 2 EF-Tu.GTP.glyT-tRNA + EF-Tu.GTP.glyU-tRNA + 15 EF-Tu.GTP.hisR-tRNA + 17 EF-Tu.GTP.ile1-tRNA + 22 EF-Tu.GTP.leu1-tRNA + 4 EF-Tu.GTP.leu2-tRNA + 11 EF-Tu.GTP.leuU-tRNA + 2 EF-Tu.GTP.leuW-tRNA + 7 EF-Tu.GTP.leuZ-tRNA + 18 EF-Tu.GTP.lys1-tRNA + 7 EF-Tu.GTP.met1-tRNA + 21 EF-Tu.GTP.phe1-tRNA + 8 EF-Tu.GTP.pro1-tRNA + 4 EF-Tu.GTP.pro2-tRNA + 3 EF-Tu.GTP.proL-tRNA + EF-Tu.GTP.proM-tRNA + 4 EF-Tu.GTP.ser1-tRNA + 7 EF-Tu.GTP.ser2-tRNA + 3 EF-Tu.GTP.ser3-tRNA + EF-Tu.GTP.serT-tRNA + 11 EF-Tu.GTP.serV-tRNA + 7 EF-Tu.GTP.thr1-tRNA + 3 EF-Tu.GTP.thr2-tRNA + 3 EF-Tu.GTP.thr3-tRNA + 3 EF-Tu.GTP.thrU-tRNA + 8 EF-Tu.GTP.trpT-tRNA + 12 EF-Tu.GTP.tyr1-tRNA + 10 EF-Tu.GTP.val1-tRNA + 6 EF-Tu.GTP.val2-tRNA + 10 EF-Tu.GTP.val3-tRNA + 1995 mg2 + rib_ini_b0931_1 -> rib_70_elo1_b0931_1_cplx. tl_elo_b0931_1_rib1, no gene assigned.
- 398 H2O + rib_70_elo1_b0931_1_cplx -> 398 EF-G.GDP + 398 EF-Tu.GDP + 24 ala1_tRNA + 11 ala2_tRNA + 25 arg1_tRNA + 3 argX_tRNA + 9 asn1_tRNA + 31 asp1_tRNA + 5 cysT_tRNA + fmet_tRNA + 15 gln1_tRNA + 9 gln2_tRNA + 21 glu1_tRNA + 15 gly1_tRNA + 2 glyT_tRNA + glyU_tRNA + 796 H+ + 15 hisR_tRNA + 17 ile1_tRNA + 22 leu1_tRNA + 4 leu2_tRNA + 11 leuU_tRNA + 2 leuW_tRNA + 7 leuZ_tRNA + 18 lys1_tRNA + 7 met1_tRNA + 1995 mg2 + 21 phe1_tRNA + 796 Phosphate + 8 pro1_tRNA + 4 pro2_tRNA + 3 proL_tRNA + proM_tRNA + rib_70_elo2_b0931_1_cplx + 4 ser1_tRNA + 7 ser2_tRNA + 3 ser3_tRNA + serT_tRNA + 10 serV_tRNA + 7 thr1_tRNA + 3 thr2_tRNA + 3 thr3_tRNA + 3 thrU_tRNA + 8 trpT_tRNA + 12 tyr1_tRNA + 10 val1_tRNA + 6 val2_tRNA + 10 val3_tRNA. tl_elo_b0931_1_rib2, no gene assigned.